Shigella_3 (cgj-tang/MAMBO_MCMC_run): Phenylalanine metabolism
Organism: Shigella sonnei Ss046
18 reactions and 19 genes.
The model file names no subsystems; reactions are grouped by the subsystem or pathway that their identifiers have in BiGG, VMH, KEGG or MetaCyc, so a group may be only a fragment of its pathway.

1. 2-phenylacetamide amidohydrolase, EC 3.5.1.4
   H2O + H+ + 2-Phenylacetamide ⇌ NH3 + PACT  (cytosol_0)
   Genes: fig|300269.12.peg.295

2. acetaldehyde:NAD+ oxidoreductase (CoA-acetylating), EC 1.2.1.10
   NAD + CoA + Acetaldehyde ⇌ NADH + Acetyl-CoA + H+  (cytosol_0)
   Genes: (fig|300269.12.peg.2349) or (fig|300269.12.peg.3045)

3. 3 2 hydroxyphenylpropanoate NADH2 oxygen oxidoreductase3 hydroxylating, EC 1.14.13.4
   NADH + O2 + H+ + Melilotate → H2O + NAD + 2,3-Dihydroxyphenylpropanoate  (cytosol_0)
   Genes: fig|300269.12.peg.337

4. 2,3-dihydroxypheylpropionate 1,2-dioxygenase, EC 1.13.11.16
   O2 + 2,3-Dihydroxyphenylpropanoate → H+ + 2-Hydroxy-6-oxonona-2,4-diene-1,9-dioate  (cytosol_0)
   Genes: fig|300269.12.peg.336

5. 2 Hydroxy 6 oxonona 2 4 diene 1 9 dioate succinylhydrolase, EC 3.7.1.-, 3.7.1.14
   H2O + 2-Hydroxy-6-oxonona-2,4-diene-1,9-dioate → Succinate + H+ + Oxopent-4-enoate  (cytosol_0)
   Genes: (fig|300269.12.peg.335) or (fig|300269.12.peg.376)

6. 2-oxopent-4-enoate hydratase, EC 4.2.1.80
   H2O + Oxopent-4-enoate → 4-Hydroxy-2-oxovalerate  (cytosol_0)
   Genes: fig|300269.12.peg.377

7. 4 hydroxy 2 oxopentanoate pyruvate lyase acetaldehyde forming, EC 4.1.3.39
   Pyruvate + Acetaldehyde ⇌ 4-Hydroxy-2-oxovalerate  (cytosol_0)
   Genes: (fig|300269.12.peg.379) or (fig|300269.12.peg.379)

8. 3 cis 5 6 dihydroxycyclohexa 1 3 dien 1 ylpropanoate NAD oxidoreductase, EC 1.3.1.87
   NAD + cis-3-(3-carboxyethyl)-3,5-cyclohexadiene-1,2-diol ⇌ NADH + H+ + 2,3-Dihydroxyphenylpropanoate  (cytosol_0)
   Genes: fig|300269.12.peg.3142

9. trans-Cinnamate,NADH:oxygen oxidoreductase (2,3-hydroxylating), EC 1.14.12.19
   NADH + O2 + H+ + (E)-Cinnamate → NAD + cis-3-(3-Carboxyethenyl)-3,5-cyclohexadiene-1,2-diol  (cytosol_0)
   Genes: (fig|300269.12.peg.3139) or (fig|300269.12.peg.3140)

10. 2E 3 cis 5 6 dihydroxycyclohexa 1 3 dien 1 ylprop 2 enoate NAD oxidoreductase, EC 1.3.1.87
   NAD + cis-3-(3-Carboxyethenyl)-3,5-cyclohexadiene-1,2-diol ⇌ NADH + H+ + 2,3-dihydroxicinnamic acid  (cytosol_0)
   Genes: fig|300269.12.peg.3142

11. 2,3-dihydroxycinnamate 1,2-dioxygenase, EC 1.13.11.16
   O2 + 2,3-dihydroxicinnamic acid → H+ + 2-Hydroxy-6-ketononatrienedioate  (cytosol_0)
   Genes: fig|300269.12.peg.336

12. 2-hydroxy-6-ketononotrienedioate hydrolase, EC 3.7.1.-, 3.7.1.14
   H2O + 2-Hydroxy-6-ketononatrienedioate → H+ + Fumarate + Oxopent-4-enoate  (cytosol_0)
   Genes: (fig|300269.12.peg.376) or (fig|300269.12.peg.335)

13. 3-phenylpropanoate,NADH:oxygen oxidoreductase (2,3-hydroxylating), EC 1.14.12.19
   NADH + O2 + H+ + Phenylpropanoate → NAD + cis-3-(3-carboxyethyl)-3,5-cyclohexadiene-1,2-diol  (cytosol_0)
   Genes: (fig|300269.12.peg.3139) or (fig|300269.12.peg.3140) or ((fig|300269.12.peg.3143) and (fig|300269.12.peg.3141))

14. L phenylalanine carboxy lyase phenylethylamine forming, EC 4.1.1.28, 4.1.1.53
   L-Phenylalanine + H+ → CO2 + Phenethylamine  (cytosol_0)
   Genes: fig|300269.12.peg.4903

15. (S)-3-hydroxyacyl-CoA:NAD+ oxidoreductase, EC 1.1.1.157, 1.1.1.35
   NAD + 4 H+ + (3S)-3-Hydroxyadipyl-CoA ⇌ NADH + 3-Oxoadipyl-CoA  (cytosol_0)
   Genes: (((fig|300269.12.peg.4772) or (fig|300269.12.peg.2880)) and unknown gene) or ((fig|300269.12.peg.4772) or (fig|300269.12.peg.2880))

16. 2E 3 3 hydroxyphenylprop 2 enoate NADH oxygen oxidoreductase 2 hydroxylating, EC 1.14.13.127
   NADH + O2 + H+ + 3-Coumaric acid → H2O + NAD + 2,3-dihydroxicinnamic acid  (cytosol_0)
   Genes: fig|300269.12.peg.337

17. 3 3 hydroxyphenylpropanoate NADH oxygen oxidoreductase 2 hydroxylating, EC 1.14.13.127
   NADH + O2 + H+ + Dihydro-3-coumaric acid → H2O + NAD + 2,3-Dihydroxyphenylpropanoate  (cytosol_0)
   Genes: fig|300269.12.peg.337

18. L-Phenylalanine:2-oxoglutarate aminotransferase, EC 2.6.1.1, 2.6.1.5, 2.6.1.57
   2-Oxoglutarate + L-Phenylalanine ⇌ L-Glutamate + Phenylpyruvate  (cytosol_0)
   Genes: (fig|300269.12.peg.5016) or ((fig|300269.12.peg.2523) and unknown gene)

Genes: fig|300269.12.peg.3142, fig|300269.12.peg.295, fig|300269.12.peg.2349, fig|300269.12.peg.3045, fig|300269.12.peg.337, fig|300269.12.peg.336, fig|300269.12.peg.3139, fig|300269.12.peg.3140, fig|300269.12.peg.3143, fig|300269.12.peg.3141, fig|300269.12.peg.335, fig|300269.12.peg.376, fig|300269.12.peg.4903, fig|300269.12.peg.4772, fig|300269.12.peg.2880, fig|300269.12.peg.379, fig|300269.12.peg.377, fig|300269.12.peg.5016, fig|300269.12.peg.2523